AGORA2 Clostridium paraputrificum AGR2156: Pentose and glucuronate interconversions
Organism: Clostridium paraputrificum AGR2156
6 reactions and 10 genes.

reaction | equation | compartment | EC | gene rule | PMID
L-arabinitol:NADP oxidoreductase | L-arabinitol + NADP+ <-> L-arabinose + H+ + NADPH | cytosol | 1.1.1.21 | g.208693.CDS.1667 or g.208693.CDS.1260 | -
L-arabinose isomerase | L-arabinose <-> L-Ribulose | cytosol | 5.3.1.4 | g.208693.CDS.2072 or g.208693.CDS.963 | -
D ribose aldose ketose isomerase | D-ribose <-> D-ribulose | cytosol | - | g.208693.CDS.2016 | -
L-ribulose-5-phosphate 3-epimerase | L-Ribulose 5-phosphate <-> L-Xylulose 5-phosphate | cytosol | 5.1.3.22, 5.-.-.- | g.208693.CDS.2871 or g.208693.CDS.3331 | -
UDPglucoseNAD+ oxidoreductase | H2O + 2 NAD+ + UDPglucose <-> 3 H+ + 2 NADH + UDP-D-glucuronate | cytosol | 1.1.1.22 | g.208693.CDS.41 or g.208693.CDS.332 | -
xylose isomerase | aldehydo-D-xylose <-> D-xylulose | cytosol | 5.3.1.5 | g.208693.CDS.3259 | -